Glycine and Serine Metabolism in an organism or community that the file does not name
Subsystem of SRR9220240.asm1 (Gibbons-Lab/2021_microbiome_course_data), a genome-scale metabolic model of an organism or community that the file does not name. It holds 17 reactions and 29 genes.
The model file names no subsystems; reactions are grouped by the subsystem or pathway that their identifiers have in BiGG, VMH, KEGG or MetaCyc, so a group may be only a fragment of its pathway.

1. 4-hydroxy-L-threonine aldolase
   4-Hydroxy-L-threonine ⇌ Glycolaldehyde + Glycine  (cytosol)
   Genes: k141_629_13

2. Glycine hydroxymethyltransferase, reversible, EC 2.1.2.1
   L-Serine + 5,6,7,8-Tetrahydrofolate ⇌ Glycine + H2O + 5,10-Methylenetetrahydrofolate  (cytosol)
   Genes: k141_2010_157 or k141_410_35
   Rhea 15481, 15482; KEGG R00945; MetaNetX MNXR100142

3. Glycine C-acetyltransferase, EC 2.3.1.29, 2.3.1.37
   Acetyl-CoA + Glycine ⇌ L-2-Amino-3-oxobutanoate + CoA  (cytosol)
   Genes: k141_409_76
   Rhea 20736, 20737; KEGG R00371; MetaNetX MNXR100313

4. (S)-alpha-hydroxyglutarate dehydrogenase, EC 1.1.1.272, 1.1.1.399
   (S)-2-Hydroxyglutarate + NAD+ ⇌ 2-Oxoglutarate + H+ + NADH  (cytosol)
   Genes: k141_1250_270
   MetaNetX MNXR95630

5. D-serine dehydrogenase
   NADP+ + D-Serine ⇌ 2-Aminomalonate semialdehyde + H+ + NADPH  (cytosol)
   Genes: k141_540_8
   Rhea 30107, 30108; MetaNetX MNXR97797

6. L-serine dehydrogenase, EC 1.1.1.276
   NADP+ + L-Serine ⇌ 2-Aminomalonate semialdehyde + H+ + NADPH  (cytosol)
   Genes: k141_540_8
   Rhea 21596, 21597; KEGG R06126; MetaNetX MNXR101242

7. Glycerate kinase, EC 2.7.1.165, 2.7.1.31
   ATP + (R)-Glycerate → D-Glycerate 2-phosphate + ADP + H+  (cytosol)
   Genes: k141_1250_120 or k141_1250_506 or k141_2020_32
   Rhea 27377, 27378; KEGG R08572; MetaNetX MNXR100329

8. Homoserine dehydrogenase  NADH   irreversible, EC 1.1.1.3
   L-Aspartate 4-semialdehyde + H+ + NADH → L-Homoserine + NAD+  (cytosol)
   Genes: k141_1285_73
   Rhea 15757, 15758; KEGG R01773; MetaNetX MNXR100735

9. Phosphoglycerate dehydrogenase, EC 1.1.1.95
   3-Phospho-D-glycerate + NAD+ → 3-Phosphohydroxypyruvate + H+ + NADH  (cytosol)
   Genes: k141_1183_63 or k141_1250_270 or k141_409_140
   Rhea 12641, 12642; KEGG R01513; MetaNetX MNXR102527

10. Phosphoserine transaminase, EC 2.6.1.52
   3-Phosphohydroxypyruvate + L-Glutamate → 2-Oxoglutarate + O-Phospho-L-serine  (cytosol)
   Genes: k141_1497_40
   Rhea 14329, 14330; KEGG R04173; MetaNetX MNXR103225

11. Phosphoserine phosphatase (L-serine), EC 3.1.3.3
   H2O + O-Phospho-L-serine → Phosphate + L-Serine  (cytosol)
   Genes: k141_1278_10 or k141_929_140
   Rhea 21208, 21209; KEGG R00582; MetaNetX MNXR103260

12. L-serine deaminase, EC 4.3.1.15, 4.3.1.17, 4.3.1.19
   L-Serine → Ammonium + Pyruvate  (cytosol)
   Genes: k141_1097_44 or k141_1250_143 or k141_1250_497 or k141_1250_502 or k141_505_157 or k141_510_25 or (k141_1250_143 and k141_505_157)
   Rhea 19169, 19170; KEGG R00220, R00223; MetaNetX MNXR104339

13. Phospho-L-serine phosphatase (periplasmic), EC 3.1.3.3
   H2O + O-Phospho-L-serine → Phosphate + L-Serine  (periplasm)
   Genes: k141_2020_165 or k141_934_50
   Rhea 21208, 21209; KEGG R00582; MetaNetX MNXR103260

14. Sarcosine oxidase, EC 1.5.3.1
   H2O + O2 + Sarcosine → Formaldehyde + Glycine + Hydrogen peroxide  (cytosol)
   Genes: k141_1086_123 or k141_410_32
   Rhea 13313, 13314; KEGG R00610; MetaNetX MNXR104272

15. D-serine deaminase, EC 4.3.1.18
   D-Serine → Ammonium + Pyruvate  (cytosol)
   Genes: k141_1183_31 or k141_505_157
   Rhea 13977, 13978; KEGG R00221; MetaNetX MNXR104338

16. S-2-hydroxyglutarate oxidase
   (S)-2-Hydroxyglutarate + O2 → 2-Oxoglutarate + Hydrogen peroxide  (cytosol)
   Genes: k141_1250_5

17. L-threonine dehydrogenase, EC 1.1.1.103
   NAD+ + L-Threonine → L-2-Amino-3-oxobutanoate + H+ + NADH  (cytosol)
   Genes: k141_409_103 or k141_409_77
   Rhea 13161, 13162; KEGG R01465; MetaNetX MNXR103402